Water-water cycle in an organism or community that the file does not name (part 38 of 43)
Subsystem of Model Exported from COBRA Toolbox (emilpaulitz/PCM), a genome-scale metabolic model of an organism or community that the file does not name. It holds 1219 reactions and 68 genes.

1097. photosystem II (PSII_h_EXP_580), EC 1.10.3.9
   2 H2O, water [chloroplast] + 4 H+, proton [chloroplast] + 4 Photon [chloroplast] + 2 Plastoquinone-9 [chloroplast] + 0.00586738 prot_G00210 [chloroplast] + 0.00847227 prot_G00221 [chloroplast] + 0.0043989 prot_G00256 [chloroplast] + 0.00851752 prot_G00338 [chloroplast] + 0.00354605 prot_G00504 [chloroplast] + 0.00411388 prot_G00621 [chloroplast] + 0.00334461 prot_G00713 [chloroplast] + 0.0106049 prot_G00799 [chloroplast] + 0.00747528 prot_G01071 [chloroplast] + 0.0118793 prot_G01573 [chloroplast] + 0.00330264 prot_G01630 [chloroplast] + 0.0254391 prot_G01638 [chloroplast] + 0.0112498 prot_G01666 [chloroplast] + 0.0170967 prot_G01700 [chloroplast] + 0.0033811 prot_G01706 [chloroplast] + 0.00150243 prot_P56781 [chloroplast] + 0.0025454 prot_P56782 [chloroplast] + 0.00239724 prot_P56790 [chloroplast] + 0.00163125 prot_P60129 [chloroplast] + 0.00139477 prot_P61839 [chloroplast] + 0.00161446 prot_P62095 [chloroplast] + 0.00152104 prot_P62100 [chloroplast] + 0.00138054 prot_P62109 [chloroplast] + 0.00172321 prot_P62113 [chloroplast] => O2, oxygen [chloroplast] + 4 H+, proton [thylakoidLumen] + 2 Plastoquinol-9 [chloroplast]
   Genes: ATIshikawa_CG10200 and ATIshikawa_CG10250 and ATIshikawa_CG10440 and ATIshikawa_CG11170 and ATIshikawa_CG11180 and ATIshikawa_CG11350 and ATIshikawa_1G15610 and ATIshikawa_1G42930 and ATIshikawa_1G60460 and ATIshikawa_1G71010 and ATIshikawa_2G14360 and ATIshikawa_2G29790 and ATIshikawa_3G30240 and ATIshikawa_3G46160 and ATIshikawa_4G14180 and AtCg00070 and AtCg00080 and AtCg00220 and AtCg00300 and AtCg00550 and AtCg00560 and AtCg00570 and AtCg00690 and AtCg00700

1098. photosystem II (PSII_h_EXP_581), EC 1.10.3.9
   2 H2O, water [chloroplast] + 4 H+, proton [chloroplast] + 4 Photon [chloroplast] + 2 Plastoquinone-9 [chloroplast] + 0.00586738 prot_G00210 [chloroplast] + 0.00847227 prot_G00221 [chloroplast] + 0.0043989 prot_G00256 [chloroplast] + 0.00851752 prot_G00338 [chloroplast] + 0.00354605 prot_G00504 [chloroplast] + 0.00411388 prot_G00621 [chloroplast] + 0.00334461 prot_G00713 [chloroplast] + 0.0106049 prot_G00799 [chloroplast] + 0.00747528 prot_G01071 [chloroplast] + 0.0118793 prot_G01577 [chloroplast] + 0.00330264 prot_G01630 [chloroplast] + 0.0170967 prot_G01661 [chloroplast] + 0.0112498 prot_G01666 [chloroplast] + 0.0033811 prot_G01706 [chloroplast] + 0.0254697 prot_G01707 [chloroplast] + 0.00150243 prot_P56781 [chloroplast] + 0.0025454 prot_P56782 [chloroplast] + 0.00239724 prot_P56790 [chloroplast] + 0.00163125 prot_P60129 [chloroplast] + 0.00139477 prot_P61839 [chloroplast] + 0.00161446 prot_P62095 [chloroplast] + 0.00152104 prot_P62100 [chloroplast] + 0.00138054 prot_P62109 [chloroplast] + 0.00172321 prot_P62113 [chloroplast] => O2, oxygen [chloroplast] + 4 H+, proton [thylakoidLumen] + 2 Plastoquinol-9 [chloroplast]
   Genes: ATIshikawa_CG10010 and ATIshikawa_CG10200 and ATIshikawa_CG10510 and ATIshikawa_CG11170 and ATIshikawa_CG11340 and ATIshikawa_CG11350 and ATIshikawa_1G15610 and ATIshikawa_1G42930 and ATIshikawa_1G60460 and ATIshikawa_1G71010 and ATIshikawa_2G14360 and ATIshikawa_2G29790 and ATIshikawa_3G30240 and ATIshikawa_3G46160 and ATIshikawa_4G14180 and AtCg00070 and AtCg00080 and AtCg00220 and AtCg00300 and AtCg00550 and AtCg00560 and AtCg00570 and AtCg00690 and AtCg00700

1099. photosystem II (PSII_h_EXP_582), EC 1.10.3.9
   2 H2O, water [chloroplast] + 4 H+, proton [chloroplast] + 4 Photon [chloroplast] + 2 Plastoquinone-9 [chloroplast] + 0.00586738 prot_G00210 [chloroplast] + 0.00847227 prot_G00221 [chloroplast] + 0.0043989 prot_G00256 [chloroplast] + 0.00851752 prot_G00338 [chloroplast] + 0.00354605 prot_G00504 [chloroplast] + 0.00411388 prot_G00621 [chloroplast] + 0.00334461 prot_G00713 [chloroplast] + 0.0106049 prot_G00799 [chloroplast] + 0.00747528 prot_G01071 [chloroplast] + 0.0170967 prot_G01548 [chloroplast] + 0.0118793 prot_G01573 [chloroplast] + 0.0254697 prot_G01602 [chloroplast] + 0.0033811 prot_G01624 [chloroplast] + 0.00330264 prot_G01630 [chloroplast] + 0.0112498 prot_G01666 [chloroplast] + 0.00150243 prot_P56781 [chloroplast] + 0.0025454 prot_P56782 [chloroplast] + 0.00239724 prot_P56790 [chloroplast] + 0.00163125 prot_P60129 [chloroplast] + 0.00139477 prot_P61839 [chloroplast] + 0.00161446 prot_P62095 [chloroplast] + 0.00152104 prot_P62100 [chloroplast] + 0.00138054 prot_P62109 [chloroplast] + 0.00172321 prot_P62113 [chloroplast] => O2, oxygen [chloroplast] + 4 H+, proton [thylakoidLumen] + 2 Plastoquinol-9 [chloroplast]
   Genes: ATIshikawa_CG10200 and ATIshikawa_CG10250 and ATIshikawa_CG10300 and ATIshikawa_CG11170 and ATIshikawa_CG11190 and ATIshikawa_CG11460 and ATIshikawa_1G15610 and ATIshikawa_1G42930 and ATIshikawa_1G60460 and ATIshikawa_1G71010 and ATIshikawa_2G14360 and ATIshikawa_2G29790 and ATIshikawa_3G30240 and ATIshikawa_3G46160 and ATIshikawa_4G14180 and AtCg00070 and AtCg00080 and AtCg00220 and AtCg00300 and AtCg00550 and AtCg00560 and AtCg00570 and AtCg00690 and AtCg00700

1100. photosystem II (PSII_h_EXP_583), EC 1.10.3.9
   2 H2O, water [chloroplast] + 4 H+, proton [chloroplast] + 4 Photon [chloroplast] + 2 Plastoquinone-9 [chloroplast] + 0.00586738 prot_G00210 [chloroplast] + 0.00847227 prot_G00221 [chloroplast] + 0.0043989 prot_G00256 [chloroplast] + 0.00851752 prot_G00338 [chloroplast] + 0.00354605 prot_G00504 [chloroplast] + 0.00411388 prot_G00621 [chloroplast] + 0.00334461 prot_G00713 [chloroplast] + 0.0106049 prot_G00799 [chloroplast] + 0.00747528 prot_G01071 [chloroplast] + 0.0033811 prot_G01571 [chloroplast] + 0.0118793 prot_G01573 [chloroplast] + 0.0254697 prot_G01602 [chloroplast] + 0.00330264 prot_G01630 [chloroplast] + 0.0112498 prot_G01666 [chloroplast] + 0.0170967 prot_G01700 [chloroplast] + 0.00150243 prot_P56781 [chloroplast] + 0.0025454 prot_P56782 [chloroplast] + 0.00239724 prot_P56790 [chloroplast] + 0.00163125 prot_P60129 [chloroplast] + 0.00139477 prot_P61839 [chloroplast] + 0.00161446 prot_P62095 [chloroplast] + 0.00152104 prot_P62100 [chloroplast] + 0.00138054 prot_P62109 [chloroplast] + 0.00172321 prot_P62113 [chloroplast] => O2, oxygen [chloroplast] + 4 H+, proton [thylakoidLumen] + 2 Plastoquinol-9 [chloroplast]
   Genes: ATIshikawa_CG10200 and ATIshikawa_CG10250 and ATIshikawa_CG10300 and ATIshikawa_CG11170 and ATIshikawa_CG11180 and ATIshikawa_CG11470 and ATIshikawa_1G15610 and ATIshikawa_1G42930 and ATIshikawa_1G60460 and ATIshikawa_1G71010 and ATIshikawa_2G14360 and ATIshikawa_2G29790 and ATIshikawa_3G30240 and ATIshikawa_3G46160 and ATIshikawa_4G14180 and AtCg00070 and AtCg00080 and AtCg00220 and AtCg00300 and AtCg00550 and AtCg00560 and AtCg00570 and AtCg00690 and AtCg00700

1101. photosystem II (PSII_h_EXP_584), EC 1.10.3.9
   2 H2O, water [chloroplast] + 4 H+, proton [chloroplast] + 4 Photon [chloroplast] + 2 Plastoquinone-9 [chloroplast] + 0.00586738 prot_G00210 [chloroplast] + 0.00847227 prot_G00221 [chloroplast] + 0.0043989 prot_G00256 [chloroplast] + 0.00851752 prot_G00338 [chloroplast] + 0.00354605 prot_G00504 [chloroplast] + 0.00411388 prot_G00621 [chloroplast] + 0.00334461 prot_G00713 [chloroplast] + 0.0106049 prot_G00799 [chloroplast] + 0.00747528 prot_G01071 [chloroplast] + 0.0033811 prot_G01624 [chloroplast] + 0.00330264 prot_G01630 [chloroplast] + 0.0170967 prot_G01661 [chloroplast] + 0.0112498 prot_G01666 [chloroplast] + 0.0118793 prot_G01703 [chloroplast] + 0.0254697 prot_G01707 [chloroplast] + 0.00150243 prot_P56781 [chloroplast] + 0.0025454 prot_P56782 [chloroplast] + 0.00239724 prot_P56790 [chloroplast] + 0.00163125 prot_P60129 [chloroplast] + 0.00139477 prot_P61839 [chloroplast] + 0.00161446 prot_P62095 [chloroplast] + 0.00152104 prot_P62100 [chloroplast] + 0.00138054 prot_P62109 [chloroplast] + 0.00172321 prot_P62113 [chloroplast] => O2, oxygen [chloroplast] + 4 H+, proton [thylakoidLumen] + 2 Plastoquinol-9 [chloroplast]
   Genes: ATIshikawa_CG10140 and ATIshikawa_CG10200 and ATIshikawa_CG10510 and ATIshikawa_CG11170 and ATIshikawa_CG11190 and ATIshikawa_CG11340 and ATIshikawa_1G15610 and ATIshikawa_1G42930 and ATIshikawa_1G60460 and ATIshikawa_1G71010 and ATIshikawa_2G14360 and ATIshikawa_2G29790 and ATIshikawa_3G30240 and ATIshikawa_3G46160 and ATIshikawa_4G14180 and AtCg00070 and AtCg00080 and AtCg00220 and AtCg00300 and AtCg00550 and AtCg00560 and AtCg00570 and AtCg00690 and AtCg00700

1102. photosystem II (PSII_h_EXP_585), EC 1.10.3.9
   2 H2O, water [chloroplast] + 4 H+, proton [chloroplast] + 4 Photon [chloroplast] + 2 Plastoquinone-9 [chloroplast] + 0.00586738 prot_G00210 [chloroplast] + 0.00847227 prot_G00221 [chloroplast] + 0.0043989 prot_G00256 [chloroplast] + 0.00851752 prot_G00338 [chloroplast] + 0.00354605 prot_G00504 [chloroplast] + 0.00411388 prot_G00621 [chloroplast] + 0.00334461 prot_G00713 [chloroplast] + 0.0106049 prot_G00799 [chloroplast] + 0.00747528 prot_G01071 [chloroplast] + 0.00330264 prot_G01630 [chloroplast] + 0.0112498 prot_G01666 [chloroplast] + 0.0170967 prot_G01700 [chloroplast] + 0.0118793 prot_G01703 [chloroplast] + 0.0033811 prot_G01706 [chloroplast] + 0.0254697 prot_G01707 [chloroplast] + 0.00150243 prot_P56781 [chloroplast] + 0.0025454 prot_P56782 [chloroplast] + 0.00239724 prot_P56790 [chloroplast] + 0.00163125 prot_P60129 [chloroplast] + 0.00139477 prot_P61839 [chloroplast] + 0.00161446 prot_P62095 [chloroplast] + 0.00152104 prot_P62100 [chloroplast] + 0.00138054 prot_P62109 [chloroplast] + 0.00172321 prot_P62113 [chloroplast] => O2, oxygen [chloroplast] + 4 H+, proton [thylakoidLumen] + 2 Plastoquinol-9 [chloroplast]
   Genes: ATIshikawa_CG10140 and ATIshikawa_CG10200 and ATIshikawa_CG10510 and ATIshikawa_CG11170 and ATIshikawa_CG11180 and ATIshikawa_CG11350 and ATIshikawa_1G15610 and ATIshikawa_1G42930 and ATIshikawa_1G60460 and ATIshikawa_1G71010 and ATIshikawa_2G14360 and ATIshikawa_2G29790 and ATIshikawa_3G30240 and ATIshikawa_3G46160 and ATIshikawa_4G14180 and AtCg00070 and AtCg00080 and AtCg00220 and AtCg00300 and AtCg00550 and AtCg00560 and AtCg00570 and AtCg00690 and AtCg00700

1103. photosystem II (PSII_h_EXP_586), EC 1.10.3.9
   2 H2O, water [chloroplast] + 4 H+, proton [chloroplast] + 4 Photon [chloroplast] + 2 Plastoquinone-9 [chloroplast] + 0.00586738 prot_G00210 [chloroplast] + 0.00847227 prot_G00221 [chloroplast] + 0.0043989 prot_G00256 [chloroplast] + 0.00851752 prot_G00338 [chloroplast] + 0.00354605 prot_G00504 [chloroplast] + 0.00411388 prot_G00621 [chloroplast] + 0.00334461 prot_G00713 [chloroplast] + 0.0106049 prot_G00799 [chloroplast] + 0.00747528 prot_G01071 [chloroplast] + 0.0118793 prot_G01577 [chloroplast] + 0.0033811 prot_G01624 [chloroplast] + 0.00330264 prot_G01630 [chloroplast] + 0.0254697 prot_G01643 [chloroplast] + 0.0170967 prot_G01661 [chloroplast] + 0.0112498 prot_G01666 [chloroplast] + 0.00150243 prot_P56781 [chloroplast] + 0.0025454 prot_P56782 [chloroplast] + 0.00239724 prot_P56790 [chloroplast] + 0.00163125 prot_P60129 [chloroplast] + 0.00139477 prot_P61839 [chloroplast] + 0.00161446 prot_P62095 [chloroplast] + 0.00152104 prot_P62100 [chloroplast] + 0.00138054 prot_P62109 [chloroplast] + 0.00172321 prot_P62113 [chloroplast] => O2, oxygen [chloroplast] + 4 H+, proton [thylakoidLumen] + 2 Plastoquinol-9 [chloroplast]
   Genes: ATIshikawa_CG10010 and ATIshikawa_CG10200 and ATIshikawa_CG10640 and ATIshikawa_CG11170 and ATIshikawa_CG11190 and ATIshikawa_CG11340 and ATIshikawa_1G15610 and ATIshikawa_1G42930 and ATIshikawa_1G60460 and ATIshikawa_1G71010 and ATIshikawa_2G14360 and ATIshikawa_2G29790 and ATIshikawa_3G30240 and ATIshikawa_3G46160 and ATIshikawa_4G14180 and AtCg00070 and AtCg00080 and AtCg00220 and AtCg00300 and AtCg00550 and AtCg00560 and AtCg00570 and AtCg00690 and AtCg00700

1104. photosystem II (PSII_h_EXP_587), EC 1.10.3.9
   2 H2O, water [chloroplast] + 4 H+, proton [chloroplast] + 4 Photon [chloroplast] + 2 Plastoquinone-9 [chloroplast] + 0.00586738 prot_G00210 [chloroplast] + 0.00847227 prot_G00221 [chloroplast] + 0.0043989 prot_G00256 [chloroplast] + 0.00851752 prot_G00338 [chloroplast] + 0.00354605 prot_G00504 [chloroplast] + 0.00411388 prot_G00621 [chloroplast] + 0.00334461 prot_G00713 [chloroplast] + 0.0106049 prot_G00799 [chloroplast] + 0.00747528 prot_G01071 [chloroplast] + 0.0118793 prot_G01577 [chloroplast] + 0.00330264 prot_G01630 [chloroplast] + 0.0254697 prot_G01643 [chloroplast] + 0.0112498 prot_G01666 [chloroplast] + 0.0170967 prot_G01700 [chloroplast] + 0.0033811 prot_G01706 [chloroplast] + 0.00150243 prot_P56781 [chloroplast] + 0.0025454 prot_P56782 [chloroplast] + 0.00239724 prot_P56790 [chloroplast] + 0.00163125 prot_P60129 [chloroplast] + 0.00139477 prot_P61839 [chloroplast] + 0.00161446 prot_P62095 [chloroplast] + 0.00152104 prot_P62100 [chloroplast] + 0.00138054 prot_P62109 [chloroplast] + 0.00172321 prot_P62113 [chloroplast] => O2, oxygen [chloroplast] + 4 H+, proton [thylakoidLumen] + 2 Plastoquinol-9 [chloroplast]
   Genes: ATIshikawa_CG10010 and ATIshikawa_CG10200 and ATIshikawa_CG10640 and ATIshikawa_CG11170 and ATIshikawa_CG11180 and ATIshikawa_CG11350 and ATIshikawa_1G15610 and ATIshikawa_1G42930 and ATIshikawa_1G60460 and ATIshikawa_1G71010 and ATIshikawa_2G14360 and ATIshikawa_2G29790 and ATIshikawa_3G30240 and ATIshikawa_3G46160 and ATIshikawa_4G14180 and AtCg00070 and AtCg00080 and AtCg00220 and AtCg00300 and AtCg00550 and AtCg00560 and AtCg00570 and AtCg00690 and AtCg00700

1105. photosystem II (PSII_h_EXP_588), EC 1.10.3.9
   2 H2O, water [chloroplast] + 4 H+, proton [chloroplast] + 4 Photon [chloroplast] + 2 Plastoquinone-9 [chloroplast] + 0.00586738 prot_G00210 [chloroplast] + 0.00847227 prot_G00221 [chloroplast] + 0.0043989 prot_G00256 [chloroplast] + 0.00851752 prot_G00338 [chloroplast] + 0.00354605 prot_G00504 [chloroplast] + 0.00411388 prot_G00621 [chloroplast] + 0.00334461 prot_G00713 [chloroplast] + 0.0106049 prot_G00799 [chloroplast] + 0.00747528 prot_G01071 [chloroplast] + 0.0263364 prot_G01553 [chloroplast] + 0.0118793 prot_G01577 [chloroplast] + 0.0033811 prot_G01624 [chloroplast] + 0.00330264 prot_G01630 [chloroplast] + 0.0112498 prot_G01666 [chloroplast] + 0.0170967 prot_G01700 [chloroplast] + 0.00150243 prot_P56781 [chloroplast] + 0.0025454 prot_P56782 [chloroplast] + 0.00239724 prot_P56790 [chloroplast] + 0.00163125 prot_P60129 [chloroplast] + 0.00139477 prot_P61839 [chloroplast] + 0.00161446 prot_P62095 [chloroplast] + 0.00152104 prot_P62100 [chloroplast] + 0.00138054 prot_P62109 [chloroplast] + 0.00172321 prot_P62113 [chloroplast] => O2, oxygen [chloroplast] + 4 H+, proton [thylakoidLumen] + 2 Plastoquinol-9 [chloroplast]
   Genes: ATIshikawa_CG10010 and ATIshikawa_CG10200 and ATIshikawa_CG10790 and ATIshikawa_CG11170 and ATIshikawa_CG11180 and ATIshikawa_CG11190 and ATIshikawa_1G15610 and ATIshikawa_1G42930 and ATIshikawa_1G60460 and ATIshikawa_1G71010 and ATIshikawa_2G14360 and ATIshikawa_2G29790 and ATIshikawa_3G30240 and ATIshikawa_3G46160 and ATIshikawa_4G14180 and AtCg00070 and AtCg00080 and AtCg00220 and AtCg00300 and AtCg00550 and AtCg00560 and AtCg00570 and AtCg00690 and AtCg00700

1106. photosystem II (PSII_h_EXP_589), EC 1.10.3.9
   2 H2O, water [chloroplast] + 4 H+, proton [chloroplast] + 4 Photon [chloroplast] + 2 Plastoquinone-9 [chloroplast] + 0.00586738 prot_G00210 [chloroplast] + 0.00847227 prot_G00221 [chloroplast] + 0.0043989 prot_G00256 [chloroplast] + 0.00851752 prot_G00338 [chloroplast] + 0.00354605 prot_G00504 [chloroplast] + 0.00411388 prot_G00621 [chloroplast] + 0.00334461 prot_G00713 [chloroplast] + 0.0106049 prot_G00799 [chloroplast] + 0.00747528 prot_G01071 [chloroplast] + 0.0170967 prot_G01548 [chloroplast] + 0.0118793 prot_G01577 [chloroplast] + 0.0033811 prot_G01624 [chloroplast] + 0.00330264 prot_G01630 [chloroplast] + 0.0112498 prot_G01666 [chloroplast] + 0.0254697 prot_G01707 [chloroplast] + 0.00150243 prot_P56781 [chloroplast] + 0.0025454 prot_P56782 [chloroplast] + 0.00239724 prot_P56790 [chloroplast] + 0.00163125 prot_P60129 [chloroplast] + 0.00139477 prot_P61839 [chloroplast] + 0.00161446 prot_P62095 [chloroplast] + 0.00152104 prot_P62100 [chloroplast] + 0.00138054 prot_P62109 [chloroplast] + 0.00172321 prot_P62113 [chloroplast] => O2, oxygen [chloroplast] + 4 H+, proton [thylakoidLumen] + 2 Plastoquinol-9 [chloroplast]
   Genes: ATIshikawa_CG10010 and ATIshikawa_CG10200 and ATIshikawa_CG10510 and ATIshikawa_CG11170 and ATIshikawa_CG11190 and ATIshikawa_CG11460 and ATIshikawa_1G15610 and ATIshikawa_1G42930 and ATIshikawa_1G60460 and ATIshikawa_1G71010 and ATIshikawa_2G14360 and ATIshikawa_2G29790 and ATIshikawa_3G30240 and ATIshikawa_3G46160 and ATIshikawa_4G14180 and AtCg00070 and AtCg00080 and AtCg00220 and AtCg00300 and AtCg00550 and AtCg00560 and AtCg00570 and AtCg00690 and AtCg00700

1107. photosystem II (PSII_h_EXP_59), EC 1.10.3.9
   2 H2O, water [chloroplast] + 4 H+, proton [chloroplast] + 4 Photon [chloroplast] + 2 Plastoquinone-9 [chloroplast] + 0.00586738 prot_G00210 [chloroplast] + 0.00847227 prot_G00221 [chloroplast] + 0.0043989 prot_G00256 [chloroplast] + 0.00851752 prot_G00338 [chloroplast] + 0.00354605 prot_G00504 [chloroplast] + 0.00411388 prot_G00621 [chloroplast] + 0.00334461 prot_G00713 [chloroplast] + 0.00721216 prot_G01132 [chloroplast] + 0.0106338 prot_G01526 [chloroplast] + 0.0170967 prot_G01548 [chloroplast] + 0.0033811 prot_G01571 [chloroplast] + 0.0118793 prot_G01577 [chloroplast] + 0.00330264 prot_G01630 [chloroplast] + 0.0254391 prot_G01638 [chloroplast] + 0.0112498 prot_G01666 [chloroplast] + 0.00150243 prot_P56781 [chloroplast] + 0.0025454 prot_P56782 [chloroplast] + 0.00239724 prot_P56790 [chloroplast] + 0.00163125 prot_P60129 [chloroplast] + 0.00139477 prot_P61839 [chloroplast] + 0.00161446 prot_P62095 [chloroplast] + 0.00152104 prot_P62100 [chloroplast] + 0.00138054 prot_P62109 [chloroplast] + 0.00172321 prot_P62113 [chloroplast] => O2, oxygen [chloroplast] + 4 H+, proton [thylakoidLumen] + 2 Plastoquinol-9 [chloroplast]
   Genes: ATIshikawa_CG10010 and ATIshikawa_CG10200 and ATIshikawa_CG10440 and ATIshikawa_CG11170 and ATIshikawa_CG11460 and ATIshikawa_CG11470 and ATIshikawa_1G15610 and ATIshikawa_1G42930 and ATIshikawa_1G60460 and ATIshikawa_1G71010 and ATIshikawa_2G14360 and ATIshikawa_2G29790 and ATIshikawa_3G30240 and ATIshikawa_4G28850 and ATIshikawa_5G64990 and AtCg00070 and AtCg00080 and AtCg00220 and AtCg00300 and AtCg00550 and AtCg00560 and AtCg00570 and AtCg00690 and AtCg00700

1108. photosystem II (PSII_h_EXP_590), EC 1.10.3.9
   2 H2O, water [chloroplast] + 4 H+, proton [chloroplast] + 4 Photon [chloroplast] + 2 Plastoquinone-9 [chloroplast] + 0.00586738 prot_G00210 [chloroplast] + 0.00847227 prot_G00221 [chloroplast] + 0.0043989 prot_G00256 [chloroplast] + 0.00851752 prot_G00338 [chloroplast] + 0.00354605 prot_G00504 [chloroplast] + 0.00411388 prot_G00621 [chloroplast] + 0.00334461 prot_G00713 [chloroplast] + 0.0106049 prot_G00799 [chloroplast] + 0.00747528 prot_G01071 [chloroplast] + 0.0033811 prot_G01571 [chloroplast] + 0.0118793 prot_G01577 [chloroplast] + 0.00330264 prot_G01630 [chloroplast] + 0.0112498 prot_G01666 [chloroplast] + 0.0170967 prot_G01700 [chloroplast] + 0.0254697 prot_G01707 [chloroplast] + 0.00150243 prot_P56781 [chloroplast] + 0.0025454 prot_P56782 [chloroplast] + 0.00239724 prot_P56790 [chloroplast] + 0.00163125 prot_P60129 [chloroplast] + 0.00139477 prot_P61839 [chloroplast] + 0.00161446 prot_P62095 [chloroplast] + 0.00152104 prot_P62100 [chloroplast] + 0.00138054 prot_P62109 [chloroplast] + 0.00172321 prot_P62113 [chloroplast] => O2, oxygen [chloroplast] + 4 H+, proton [thylakoidLumen] + 2 Plastoquinol-9 [chloroplast]
   Genes: ATIshikawa_CG10010 and ATIshikawa_CG10200 and ATIshikawa_CG10510 and ATIshikawa_CG11170 and ATIshikawa_CG11180 and ATIshikawa_CG11470 and ATIshikawa_1G15610 and ATIshikawa_1G42930 and ATIshikawa_1G60460 and ATIshikawa_1G71010 and ATIshikawa_2G14360 and ATIshikawa_2G29790 and ATIshikawa_3G30240 and ATIshikawa_3G46160 and ATIshikawa_4G14180 and AtCg00070 and AtCg00080 and AtCg00220 and AtCg00300 and AtCg00550 and AtCg00560 and AtCg00570 and AtCg00690 and AtCg00700

1109. photosystem II (PSII_h_EXP_591), EC 1.10.3.9
   2 H2O, water [chloroplast] + 4 H+, proton [chloroplast] + 4 Photon [chloroplast] + 2 Plastoquinone-9 [chloroplast] + 0.00586738 prot_G00210 [chloroplast] + 0.00847227 prot_G00221 [chloroplast] + 0.0043989 prot_G00256 [chloroplast] + 0.00851752 prot_G00338 [chloroplast] + 0.00354605 prot_G00504 [chloroplast] + 0.00411388 prot_G00621 [chloroplast] + 0.00334461 prot_G00713 [chloroplast] + 0.0106049 prot_G00799 [chloroplast] + 0.00747528 prot_G01071 [chloroplast] + 0.0170967 prot_G01548 [chloroplast] + 0.0109669 prot_G01615 [chloroplast] + 0.00330264 prot_G01630 [chloroplast] + 0.0112498 prot_G01666 [chloroplast] + 0.0118793 prot_G01703 [chloroplast] + 0.0033811 prot_G01706 [chloroplast] + 0.00150243 prot_P56781 [chloroplast] + 0.0025454 prot_P56782 [chloroplast] + 0.00239724 prot_P56790 [chloroplast] + 0.00163125 prot_P60129 [chloroplast] + 0.00139477 prot_P61839 [chloroplast] + 0.00161446 prot_P62095 [chloroplast] + 0.00152104 prot_P62100 [chloroplast] + 0.00138054 prot_P62109 [chloroplast] + 0.00172321 prot_P62113 [chloroplast] => O2, oxygen [chloroplast] + 4 H+, proton [thylakoidLumen] + 2 Plastoquinol-9 [chloroplast]
   Genes: ATIshikawa_CG10140 and ATIshikawa_CG10200 and ATIshikawa_CG10210 and ATIshikawa_CG11170 and ATIshikawa_CG11350 and ATIshikawa_CG11460 and ATIshikawa_1G15610 and ATIshikawa_1G42930 and ATIshikawa_1G60460 and ATIshikawa_1G71010 and ATIshikawa_2G14360 and ATIshikawa_2G29790 and ATIshikawa_3G30240 and ATIshikawa_3G46160 and ATIshikawa_4G14180 and AtCg00070 and AtCg00080 and AtCg00220 and AtCg00300 and AtCg00550 and AtCg00560 and AtCg00570 and AtCg00690 and AtCg00700

1110. photosystem II (PSII_h_EXP_592), EC 1.10.3.9
   2 H2O, water [chloroplast] + 4 H+, proton [chloroplast] + 4 Photon [chloroplast] + 2 Plastoquinone-9 [chloroplast] + 0.00586738 prot_G00210 [chloroplast] + 0.00847227 prot_G00221 [chloroplast] + 0.0043989 prot_G00256 [chloroplast] + 0.00851752 prot_G00338 [chloroplast] + 0.00354605 prot_G00504 [chloroplast] + 0.00411388 prot_G00621 [chloroplast] + 0.00334461 prot_G00713 [chloroplast] + 0.0106049 prot_G00799 [chloroplast] + 0.00747528 prot_G01071 [chloroplast] + 0.0033811 prot_G01571 [chloroplast] + 0.0109669 prot_G01615 [chloroplast] + 0.00330264 prot_G01630 [chloroplast] + 0.0170967 prot_G01661 [chloroplast] + 0.0112498 prot_G01666 [chloroplast] + 0.0118793 prot_G01703 [chloroplast] + 0.00150243 prot_P56781 [chloroplast] + 0.0025454 prot_P56782 [chloroplast] + 0.00239724 prot_P56790 [chloroplast] + 0.00163125 prot_P60129 [chloroplast] + 0.00139477 prot_P61839 [chloroplast] + 0.00161446 prot_P62095 [chloroplast] + 0.00152104 prot_P62100 [chloroplast] + 0.00138054 prot_P62109 [chloroplast] + 0.00172321 prot_P62113 [chloroplast] => O2, oxygen [chloroplast] + 4 H+, proton [thylakoidLumen] + 2 Plastoquinol-9 [chloroplast]
   Genes: ATIshikawa_CG10140 and ATIshikawa_CG10200 and ATIshikawa_CG10210 and ATIshikawa_CG11170 and ATIshikawa_CG11340 and ATIshikawa_CG11470 and ATIshikawa_1G15610 and ATIshikawa_1G42930 and ATIshikawa_1G60460 and ATIshikawa_1G71010 and ATIshikawa_2G14360 and ATIshikawa_2G29790 and ATIshikawa_3G30240 and ATIshikawa_3G46160 and ATIshikawa_4G14180 and AtCg00070 and AtCg00080 and AtCg00220 and AtCg00300 and AtCg00550 and AtCg00560 and AtCg00570 and AtCg00690 and AtCg00700

1111. photosystem II (PSII_h_EXP_593), EC 1.10.3.9
   2 H2O, water [chloroplast] + 4 H+, proton [chloroplast] + 4 Photon [chloroplast] + 2 Plastoquinone-9 [chloroplast] + 0.00586738 prot_G00210 [chloroplast] + 0.00847227 prot_G00221 [chloroplast] + 0.0043989 prot_G00256 [chloroplast] + 0.00851752 prot_G00338 [chloroplast] + 0.00354605 prot_G00504 [chloroplast] + 0.00411388 prot_G00621 [chloroplast] + 0.00334461 prot_G00713 [chloroplast] + 0.0106049 prot_G00799 [chloroplast] + 0.00747528 prot_G01071 [chloroplast] + 0.0118793 prot_G01573 [chloroplast] + 0.0109669 prot_G01615 [chloroplast] + 0.00330264 prot_G01630 [chloroplast] + 0.0170967 prot_G01661 [chloroplast] + 0.0112498 prot_G01666 [chloroplast] + 0.0033811 prot_G01706 [chloroplast] + 0.00150243 prot_P56781 [chloroplast] + 0.0025454 prot_P56782 [chloroplast] + 0.00239724 prot_P56790 [chloroplast] + 0.00163125 prot_P60129 [chloroplast] + 0.00139477 prot_P61839 [chloroplast] + 0.00161446 prot_P62095 [chloroplast] + 0.00152104 prot_P62100 [chloroplast] + 0.00138054 prot_P62109 [chloroplast] + 0.00172321 prot_P62113 [chloroplast] => O2, oxygen [chloroplast] + 4 H+, proton [thylakoidLumen] + 2 Plastoquinol-9 [chloroplast]
   Genes: ATIshikawa_CG10200 and ATIshikawa_CG10210 and ATIshikawa_CG10250 and ATIshikawa_CG11170 and ATIshikawa_CG11340 and ATIshikawa_CG11350 and ATIshikawa_1G15610 and ATIshikawa_1G42930 and ATIshikawa_1G60460 and ATIshikawa_1G71010 and ATIshikawa_2G14360 and ATIshikawa_2G29790 and ATIshikawa_3G30240 and ATIshikawa_3G46160 and ATIshikawa_4G14180 and AtCg00070 and AtCg00080 and AtCg00220 and AtCg00300 and AtCg00550 and AtCg00560 and AtCg00570 and AtCg00690 and AtCg00700

1112. photosystem II (PSII_h_EXP_594), EC 1.10.3.9
   2 H2O, water [chloroplast] + 4 H+, proton [chloroplast] + 4 Photon [chloroplast] + 2 Plastoquinone-9 [chloroplast] + 0.00586738 prot_G00210 [chloroplast] + 0.00847227 prot_G00221 [chloroplast] + 0.0043989 prot_G00256 [chloroplast] + 0.00851752 prot_G00338 [chloroplast] + 0.00354605 prot_G00504 [chloroplast] + 0.00411388 prot_G00621 [chloroplast] + 0.00334461 prot_G00713 [chloroplast] + 0.0106049 prot_G00799 [chloroplast] + 0.00747528 prot_G01071 [chloroplast] + 0.0033811 prot_G01624 [chloroplast] + 0.00330264 prot_G01630 [chloroplast] + 0.0254697 prot_G01643 [chloroplast] + 0.0112498 prot_G01666 [chloroplast] + 0.0170967 prot_G01700 [chloroplast] + 0.0118793 prot_G01703 [chloroplast] + 0.00150243 prot_P56781 [chloroplast] + 0.0025454 prot_P56782 [chloroplast] + 0.00239724 prot_P56790 [chloroplast] + 0.00163125 prot_P60129 [chloroplast] + 0.00139477 prot_P61839 [chloroplast] + 0.00161446 prot_P62095 [chloroplast] + 0.00152104 prot_P62100 [chloroplast] + 0.00138054 prot_P62109 [chloroplast] + 0.00172321 prot_P62113 [chloroplast] => O2, oxygen [chloroplast] + 4 H+, proton [thylakoidLumen] + 2 Plastoquinol-9 [chloroplast]
   Genes: ATIshikawa_CG10140 and ATIshikawa_CG10200 and ATIshikawa_CG10640 and ATIshikawa_CG11170 and ATIshikawa_CG11180 and ATIshikawa_CG11190 and ATIshikawa_1G15610 and ATIshikawa_1G42930 and ATIshikawa_1G60460 and ATIshikawa_1G71010 and ATIshikawa_2G14360 and ATIshikawa_2G29790 and ATIshikawa_3G30240 and ATIshikawa_3G46160 and ATIshikawa_4G14180 and AtCg00070 and AtCg00080 and AtCg00220 and AtCg00300 and AtCg00550 and AtCg00560 and AtCg00570 and AtCg00690 and AtCg00700

1113. photosystem II (PSII_h_EXP_595), EC 1.10.3.9
   2 H2O, water [chloroplast] + 4 H+, proton [chloroplast] + 4 Photon [chloroplast] + 2 Plastoquinone-9 [chloroplast] + 0.00586738 prot_G00210 [chloroplast] + 0.00847227 prot_G00221 [chloroplast] + 0.0043989 prot_G00256 [chloroplast] + 0.00851752 prot_G00338 [chloroplast] + 0.00354605 prot_G00504 [chloroplast] + 0.00411388 prot_G00621 [chloroplast] + 0.00334461 prot_G00713 [chloroplast] + 0.0106049 prot_G00799 [chloroplast] + 0.00747528 prot_G01071 [chloroplast] + 0.0170967 prot_G01548 [chloroplast] + 0.0033811 prot_G01571 [chloroplast] + 0.0118793 prot_G01577 [chloroplast] + 0.0109669 prot_G01615 [chloroplast] + 0.00330264 prot_G01630 [chloroplast] + 0.0112498 prot_G01666 [chloroplast] + 0.00150243 prot_P56781 [chloroplast] + 0.0025454 prot_P56782 [chloroplast] + 0.00239724 prot_P56790 [chloroplast] + 0.00163125 prot_P60129 [chloroplast] + 0.00139477 prot_P61839 [chloroplast] + 0.00161446 prot_P62095 [chloroplast] + 0.00152104 prot_P62100 [chloroplast] + 0.00138054 prot_P62109 [chloroplast] + 0.00172321 prot_P62113 [chloroplast] => O2, oxygen [chloroplast] + 4 H+, proton [thylakoidLumen] + 2 Plastoquinol-9 [chloroplast]
   Genes: ATIshikawa_CG10010 and ATIshikawa_CG10200 and ATIshikawa_CG10210 and ATIshikawa_CG11170 and ATIshikawa_CG11460 and ATIshikawa_CG11470 and ATIshikawa_1G15610 and ATIshikawa_1G42930 and ATIshikawa_1G60460 and ATIshikawa_1G71010 and ATIshikawa_2G14360 and ATIshikawa_2G29790 and ATIshikawa_3G30240 and ATIshikawa_3G46160 and ATIshikawa_4G14180 and AtCg00070 and AtCg00080 and AtCg00220 and AtCg00300 and AtCg00550 and AtCg00560 and AtCg00570 and AtCg00690 and AtCg00700

1114. photosystem II (PSII_h_EXP_596), EC 1.10.3.9
   2 H2O, water [chloroplast] + 4 H+, proton [chloroplast] + 4 Photon [chloroplast] + 2 Plastoquinone-9 [chloroplast] + 0.00586738 prot_G00210 [chloroplast] + 0.00847227 prot_G00221 [chloroplast] + 0.0043989 prot_G00256 [chloroplast] + 0.00851752 prot_G00338 [chloroplast] + 0.00354605 prot_G00504 [chloroplast] + 0.00411388 prot_G00621 [chloroplast] + 0.00334461 prot_G00713 [chloroplast] + 0.0106049 prot_G00799 [chloroplast] + 0.00747528 prot_G01071 [chloroplast] + 0.0118793 prot_G01577 [chloroplast] + 0.00330264 prot_G01630 [chloroplast] + 0.0254391 prot_G01638 [chloroplast] + 0.0170967 prot_G01661 [chloroplast] + 0.0112498 prot_G01666 [chloroplast] + 0.0033811 prot_G01706 [chloroplast] + 0.00150243 prot_P56781 [chloroplast] + 0.0025454 prot_P56782 [chloroplast] + 0.00239724 prot_P56790 [chloroplast] + 0.00163125 prot_P60129 [chloroplast] + 0.00139477 prot_P61839 [chloroplast] + 0.00161446 prot_P62095 [chloroplast] + 0.00152104 prot_P62100 [chloroplast] + 0.00138054 prot_P62109 [chloroplast] + 0.00172321 prot_P62113 [chloroplast] => O2, oxygen [chloroplast] + 4 H+, proton [thylakoidLumen] + 2 Plastoquinol-9 [chloroplast]
   Genes: ATIshikawa_CG10010 and ATIshikawa_CG10200 and ATIshikawa_CG10440 and ATIshikawa_CG11170 and ATIshikawa_CG11340 and ATIshikawa_CG11350 and ATIshikawa_1G15610 and ATIshikawa_1G42930 and ATIshikawa_1G60460 and ATIshikawa_1G71010 and ATIshikawa_2G14360 and ATIshikawa_2G29790 and ATIshikawa_3G30240 and ATIshikawa_3G46160 and ATIshikawa_4G14180 and AtCg00070 and AtCg00080 and AtCg00220 and AtCg00300 and AtCg00550 and AtCg00560 and AtCg00570 and AtCg00690 and AtCg00700

1115. photosystem II (PSII_h_EXP_597), EC 1.10.3.9
   2 H2O, water [chloroplast] + 4 H+, proton [chloroplast] + 4 Photon [chloroplast] + 2 Plastoquinone-9 [chloroplast] + 0.00586738 prot_G00210 [chloroplast] + 0.00847227 prot_G00221 [chloroplast] + 0.0043989 prot_G00256 [chloroplast] + 0.00851752 prot_G00338 [chloroplast] + 0.00354605 prot_G00504 [chloroplast] + 0.00411388 prot_G00621 [chloroplast] + 0.00334461 prot_G00713 [chloroplast] + 0.0106049 prot_G00799 [chloroplast] + 0.00747528 prot_G01071 [chloroplast] + 0.0118793 prot_G01573 [chloroplast] + 0.0033811 prot_G01624 [chloroplast] + 0.00330264 prot_G01630 [chloroplast] + 0.0112498 prot_G01666 [chloroplast] + 0.0170967 prot_G01700 [chloroplast] + 0.0254697 prot_G01707 [chloroplast] + 0.00150243 prot_P56781 [chloroplast] + 0.0025454 prot_P56782 [chloroplast] + 0.00239724 prot_P56790 [chloroplast] + 0.00163125 prot_P60129 [chloroplast] + 0.00139477 prot_P61839 [chloroplast] + 0.00161446 prot_P62095 [chloroplast] + 0.00152104 prot_P62100 [chloroplast] + 0.00138054 prot_P62109 [chloroplast] + 0.00172321 prot_P62113 [chloroplast] => O2, oxygen [chloroplast] + 4 H+, proton [thylakoidLumen] + 2 Plastoquinol-9 [chloroplast]
   Genes: ATIshikawa_CG10200 and ATIshikawa_CG10250 and ATIshikawa_CG10510 and ATIshikawa_CG11170 and ATIshikawa_CG11180 and ATIshikawa_CG11190 and ATIshikawa_1G15610 and ATIshikawa_1G42930 and ATIshikawa_1G60460 and ATIshikawa_1G71010 and ATIshikawa_2G14360 and ATIshikawa_2G29790 and ATIshikawa_3G30240 and ATIshikawa_3G46160 and ATIshikawa_4G14180 and AtCg00070 and AtCg00080 and AtCg00220 and AtCg00300 and AtCg00550 and AtCg00560 and AtCg00570 and AtCg00690 and AtCg00700

1116. photosystem II (PSII_h_EXP_598), EC 1.10.3.9
   2 H2O, water [chloroplast] + 4 H+, proton [chloroplast] + 4 Photon [chloroplast] + 2 Plastoquinone-9 [chloroplast] + 0.00586738 prot_G00210 [chloroplast] + 0.00847227 prot_G00221 [chloroplast] + 0.0043989 prot_G00256 [chloroplast] + 0.00851752 prot_G00338 [chloroplast] + 0.00354605 prot_G00504 [chloroplast] + 0.00411388 prot_G00621 [chloroplast] + 0.00334461 prot_G00713 [chloroplast] + 0.0106049 prot_G00799 [chloroplast] + 0.00747528 prot_G01071 [chloroplast] + 0.0254697 prot_G01602 [chloroplast] + 0.00330264 prot_G01630 [chloroplast] + 0.0170967 prot_G01661 [chloroplast] + 0.0112498 prot_G01666 [chloroplast] + 0.0118793 prot_G01703 [chloroplast] + 0.0033811 prot_G01706 [chloroplast] + 0.00150243 prot_P56781 [chloroplast] + 0.0025454 prot_P56782 [chloroplast] + 0.00239724 prot_P56790 [chloroplast] + 0.00163125 prot_P60129 [chloroplast] + 0.00139477 prot_P61839 [chloroplast] + 0.00161446 prot_P62095 [chloroplast] + 0.00152104 prot_P62100 [chloroplast] + 0.00138054 prot_P62109 [chloroplast] + 0.00172321 prot_P62113 [chloroplast] => O2, oxygen [chloroplast] + 4 H+, proton [thylakoidLumen] + 2 Plastoquinol-9 [chloroplast]
   Genes: ATIshikawa_CG10140 and ATIshikawa_CG10200 and ATIshikawa_CG10300 and ATIshikawa_CG11170 and ATIshikawa_CG11340 and ATIshikawa_CG11350 and ATIshikawa_1G15610 and ATIshikawa_1G42930 and ATIshikawa_1G60460 and ATIshikawa_1G71010 and ATIshikawa_2G14360 and ATIshikawa_2G29790 and ATIshikawa_3G30240 and ATIshikawa_3G46160 and ATIshikawa_4G14180 and AtCg00070 and AtCg00080 and AtCg00220 and AtCg00300 and AtCg00550 and AtCg00560 and AtCg00570 and AtCg00690 and AtCg00700

1117. photosystem II (PSII_h_EXP_599), EC 1.10.3.9
   2 H2O, water [chloroplast] + 4 H+, proton [chloroplast] + 4 Photon [chloroplast] + 2 Plastoquinone-9 [chloroplast] + 0.00586738 prot_G00210 [chloroplast] + 0.00847227 prot_G00221 [chloroplast] + 0.0043989 prot_G00256 [chloroplast] + 0.00851752 prot_G00338 [chloroplast] + 0.00354605 prot_G00504 [chloroplast] + 0.00411388 prot_G00621 [chloroplast] + 0.00334461 prot_G00713 [chloroplast] + 0.0106049 prot_G00799 [chloroplast] + 0.00747528 prot_G01071 [chloroplast] + 0.0170967 prot_G01548 [chloroplast] + 0.0118793 prot_G01577 [chloroplast] + 0.0254697 prot_G01602 [chloroplast] + 0.00330264 prot_G01630 [chloroplast] + 0.0112498 prot_G01666 [chloroplast] + 0.0033811 prot_G01706 [chloroplast] + 0.00150243 prot_P56781 [chloroplast] + 0.0025454 prot_P56782 [chloroplast] + 0.00239724 prot_P56790 [chloroplast] + 0.00163125 prot_P60129 [chloroplast] + 0.00139477 prot_P61839 [chloroplast] + 0.00161446 prot_P62095 [chloroplast] + 0.00152104 prot_P62100 [chloroplast] + 0.00138054 prot_P62109 [chloroplast] + 0.00172321 prot_P62113 [chloroplast] => O2, oxygen [chloroplast] + 4 H+, proton [thylakoidLumen] + 2 Plastoquinol-9 [chloroplast]
   Genes: ATIshikawa_CG10010 and ATIshikawa_CG10200 and ATIshikawa_CG10300 and ATIshikawa_CG11170 and ATIshikawa_CG11350 and ATIshikawa_CG11460 and ATIshikawa_1G15610 and ATIshikawa_1G42930 and ATIshikawa_1G60460 and ATIshikawa_1G71010 and ATIshikawa_2G14360 and ATIshikawa_2G29790 and ATIshikawa_3G30240 and ATIshikawa_3G46160 and ATIshikawa_4G14180 and AtCg00070 and AtCg00080 and AtCg00220 and AtCg00300 and AtCg00550 and AtCg00560 and AtCg00570 and AtCg00690 and AtCg00700

1118. photosystem II (PSII_h_EXP_6), EC 1.10.3.9
   2 H2O, water [chloroplast] + 4 H+, proton [chloroplast] + 4 Photon [chloroplast] + 2 Plastoquinone-9 [chloroplast] + 0.00586738 prot_G00210 [chloroplast] + 0.00847227 prot_G00221 [chloroplast] + 0.0043989 prot_G00256 [chloroplast] + 0.00851752 prot_G00338 [chloroplast] + 0.00354605 prot_G00504 [chloroplast] + 0.00411388 prot_G00621 [chloroplast] + 0.00334461 prot_G00713 [chloroplast] + 0.00721216 prot_G01132 [chloroplast] + 0.0106338 prot_G01526 [chloroplast] + 0.0263364 prot_G01553 [chloroplast] + 0.0033811 prot_G01571 [chloroplast] + 0.00330264 prot_G01630 [chloroplast] + 0.0170967 prot_G01661 [chloroplast] + 0.0112498 prot_G01666 [chloroplast] + 0.0118793 prot_G01703 [chloroplast] + 0.00150243 prot_P56781 [chloroplast] + 0.0025454 prot_P56782 [chloroplast] + 0.00239724 prot_P56790 [chloroplast] + 0.00163125 prot_P60129 [chloroplast] + 0.00139477 prot_P61839 [chloroplast] + 0.00161446 prot_P62095 [chloroplast] + 0.00152104 prot_P62100 [chloroplast] + 0.00138054 prot_P62109 [chloroplast] + 0.00172321 prot_P62113 [chloroplast] => O2, oxygen [chloroplast] + 4 H+, proton [thylakoidLumen] + 2 Plastoquinol-9 [chloroplast]
   Genes: ATIshikawa_CG10140 and ATIshikawa_CG10200 and ATIshikawa_CG10790 and ATIshikawa_CG11170 and ATIshikawa_CG11340 and ATIshikawa_CG11470 and ATIshikawa_1G15610 and ATIshikawa_1G42930 and ATIshikawa_1G60460 and ATIshikawa_1G71010 and ATIshikawa_2G14360 and ATIshikawa_2G29790 and ATIshikawa_3G30240 and ATIshikawa_4G28850 and ATIshikawa_5G64990 and AtCg00070 and AtCg00080 and AtCg00220 and AtCg00300 and AtCg00550 and AtCg00560 and AtCg00570 and AtCg00690 and AtCg00700